AGORA 1.03 Barnesiella intestinihominis YIT 11860: genome-scale metabolic model of Barnesiella intestinihominis YIT 11860
AGORA reconstructs the metabolism of human gut microbes semi-automatically (Magnusdottir et al. 2017, PMID 27893703).

The model has 1109 reactions, 981 metabolites and 589 genes. Metabolites by compartment: cytosol 868, extracellular space 113.

Subsystems (reactions, genes):
- Glycerophospholipid metabolism: 188, 16
- Exchange/demand reaction: 123, 99
- Fatty acid synthesis: 104, 8
- Transport, extracellular: 97, 36
- Nucleotide interconversion: 59, 25
- Lipopolysaccharide biosynthesis: 30, 10
- Valine, leucine, and isoleucine metabolism: 24, 14
- Cell wall biosynthesis: 24, 13
- Folate metabolism: 21, 14
- Glycolysis/gluconeogenesis: 21, 28
- Peptide metabolism: 18, 3
- Glycine, serine, alanine, and threonine metabolism: 18, 22
- Aminosugar metabolism: 17, 21
- Ubiquinone and other terpenoid-quinone biosynthesis: 17, 5
- Pyrimidine synthesis: 15, 17
- NAD metabolism: 15, 10
- Pentose phosphate pathway: 15, 12
- O-Glycan degradation: 15, 0
- Terpenoid backbone biosynthesis: 14, 8
- Arginine and proline metabolism: 13, 15
- Starch and sucrose metabolism: 13, 16
- Purine synthesis: 12, 12
- Methionine and cysteine metabolism: 12, 12
- Histidine metabolism: 12, 12
- Citric acid cycle: 12, 15
- Vitamin B2 metabolism: 11, 10
- Reactions with no subsystem: 11, 22
- Phenylalanine metabolism: 11, 11
- Fructose and mannose metabolism: 11, 11
- CoA synthesis: 10, 7
- Alanine and aspartate metabolism: 10, 16
- Pyrimidine catabolism: 9, 6
- Purine catabolism: 8, 6
- Vitamin B6 metabolism: 7, 6
- Pentose and glucuronate interconversions: 7, 6
- Pyruvate metabolism: 7, 8
- Vitamin B12 metabolism: 7, 1
- Glutamate metabolism: 7, 10
- Lysine metabolism: 6, 5
- Galactose metabolism: 6, 9
- Thiamine metabolism: 6, 6
- Propanoate metabolism: 5, 9
- Urea cycle: 5, 4
- Plant polysaccharide degradation: 5, 4
- Nucleotide salvage pathway: 4, 3
- Biotin metabolism: 4, 5
- Bile acid metabolism: 4, 1
- Tyrosine metabolism: 4, 3
- beta-Alanine metabolism: 3, 2
- Cholesterol metabolism: 3, 2
- Glyoxylate and dicarboxylate metabolism: 3, 2
- Inositol phosphate metabolism: 3, 1
- Unassigned: 3, 4
- Fatty acid oxidation: 2, 3
- Glutathione metabolism: 2, 3
- Nucleotide sugar metabolism: 2, 3
- ROS detoxification: 2, 4
- Aminobenzoate degradation: 1, 3
- Phosphonate and phosphinate metabolism: 1, 1
- Benzoate degradation: 1, 2
- tRNA Charging: 1, 1
- Tetrahydrobiopterin metabolism: 1, 1
- Miscellaneous: 1, 0
- Aminophosphonate metabolism: 1, 1
- Oxidative phosphorylation: 1, 0
- Others: 1, 1
- Lipoate metabolism: 1, 1
- Sulfur metabolism: 1, 1
- Tryptophan metabolism: 1, 1

Biomass reaction biomass300: 0.0030965 10-Formyltetrahydrofolate + 0.0030965 2-Demethylmenaquinone 8 + 0.0030965 5-Methyltetrahydrofolate + 0.0030965 acyl carrier protein + 0.025011 Peptidoglycan polymer (n subunits) + 0.0030965 Adenosylcobalamin + 0.42793 L-alanine + 0.0030965 S-Adenosyl-L-methionine + 0.2467 L-argininium(1+) + 0.20083 L-asparagine + 0.20083 L-aspartate(1-) + 40.1102 ATP + 0.0030965 calcium(2+) + 0.0030965 Chloride + 0.010648 cardiolipin (tetraoctadecanoyl, n-C18:0) + 0.010648 cardiolipin (14-methyl-hexadecanoyl, anteiso-C17) + 0.010648 cardiolipin (15-methyl-hexadecanoyl, iso-C17) + 0.0030965 Coenzyme A + 0.0030965 Co2+ + 0.025011 core oligosaccharide lipid A + 0.084104 CTP + 0.0030965 Cu2+ + 0.076146 L-cysteine + 0.017973 dATP + 0.014071 dCTP + 0.014071 dGTP + DNA replication + 0.017973 dTTP + 0.0030965 Flavin adenine dinucleotide oxidized + 0.0030965 Fe2+ + 0.0030965 Fe3+ + 0.21909 L-glutamine + 0.21909 L-glutamate(1-) + 0.50987 Glycine + 0.0030965 Reduced glutathione + 0.13541 GTP + 35.5403 Water + 0.079264 L-histidine + 0.2418 L-isoleucine + 0.0030965 potassium + 0.37539 L-leucine + 0.28544 L-lysinium(1+) + 0.1278 L-methionine + 0.0030965 magnesium + 0.0030965 Mn2+ + 0.0030965 Menaquinone 8 + 0.0030965 Nicotinamide adenine dinucleotide + 0.0030965 Nicotinamide adenine dinucleotide phosphate + 0.010648 phosphatidylethanolamine (dioctadecanoyl, n-C18:0) + 0.010648 Phosphatidylethanolamine (14-methyl-hexadecanoyl, anteiso-C17) + 0.010648 Phosphatidylethanolamine (15-methyl-hexadecanoyl, iso-C17) + 0.010648 Phosphatidylglycerol (dioctadecanoyl, n-C18:0) + 0.010648 Phosphatidylglycerol (14-methyl-hexadecanoyl, anteiso-C17) + 0.010648 Phosphatidylglycerol (15-methyl-hexadecanoyl, iso-C17) + 0.15452 L-phenylalanine + 0.0030965 Protoheme + 0.18435 L-proline + Protein biosynthesis + 0.0030965 Putrescine + 0.0030965 Pyridoxal 5-phosphate + 0.0030965 Ubiquinone-8 + 0.0030965 Riboflavin + RNA transcription + 0.17946 L-serine + 0.0030965 Siroheme + 0.0030965 sulfate + 0.0030965 Spermidine + 0.0030965 5,6,7,8-Tetrahydrofolate + 0.0030965 Thiamine diphosphate + 0.21107 L-threonine + 0.047202 L-tryptophan + 0.12068 L-tyrosine + 0.025011 Undecaprenyl diphosphate + 0.090832 UTP + 0.35223 L-valine + 0.0030965 Zinc => 0.025011 Peptidoglycan polymer (n-1 subunits) + 40 ADP + 0.0030965 apoprotein + Produced biomass + 0.0030965 Cobinamide + 0.0030965 5,6-Dimethylbenzimidazole + 40 proton + 39.9969 hydrogenphosphate + 0.4846 Diphosphate